Secondary transporters in an organism or community that the file does not name
Subsystem of CL_bin_17_pep (JianfengLiu1/Biohydrogen_GEMs_iMeta), a genome-scale metabolic model of an organism or community that the file does not name. It holds 5 reactions and 3 genes.
The model file names no subsystems; reactions are grouped by the subsystem or pathway that their identifiers have in BiGG, VMH, KEGG or MetaCyc, so a group may be only a fragment of its pathway.

- 4-aminobenzoate-glutamate [extracellular space] + H+ [extracellular space] => 4-aminobenzoate-glutamate [cytosol] + H+ [cytosol]. ABG4t2, encoded by CL_bin_17_GM001020.
- Calcium [cytosol] + Sodium [extracellular space] <=> Calcium [extracellular space] + Sodium [cytosol]. CAt6, no gene assigned. Rhea 29255, 29256; MetaNetX MNXR96460.
- H+ [extracellular space] + L-Malate [cytosol] => H+ [cytosol] + L-Malate [extracellular space]. MALt3r, encoded by CL_bin_17_GM001170.
- H+ [extracellular space] + D-Sorbitol [extracellular space] => H+ [cytosol] + D-Sorbitol [cytosol]. D sorbitol transport in via proton symport, no gene assigned. MetaNetX MNXR104291.
- Sodium [extracellular space] + Phosphate [extracellular space] => Sodium [cytosol] + Phosphate [cytosol]. Major Facilitator(MFS) TCDB:2.A.1.14.6, encoded by CL_bin_17_GM001242. MetaNetX MNXR102849.

Genes: CL_bin_17_GM001020, CL_bin_17_GM001170, CL_bin_17_GM001242